Glycolysis / Gluconeogenesis in Pelagibacterium halotolerans (strain JCM 15775 / CGMCC 1.7692 / B2)
Subsystem of Path2Models BMID000000141594, a genome-scale metabolic model of Pelagibacterium halotolerans (strain JCM 15775 / CGMCC 1.7692 / B2). It holds 34 reactions and 73 genes.
The model assigns no subsystems; reactions are grouped by the KEGG pathway of their KEGG reaction, so a group may be only a fragment of its pathway. Arrows are two-way because the pipeline did not curate directions.

- D-fructofuranose 1,6-bisphosphate(4-) ⇌ D-glyceraldehyde 3-phosphate + glycerone phosphate in the intracellular. D-fructose-1,6-bisphosphate D-glyceraldehyde-3-phosphate-lyase (glycerone-phosphate-forming) (EC 4.1.2.13), encoded by KKY_2475 or MetaCyc_GJXT_2470_MONOMER. KEGG R01068, R01070.
- H(+) + NADH(2-) + 3-phosphonato-D-glyceroyl phosphate(4-) ⇌ D-glyceraldehyde 3-phosphate + NAD(+) + phosphate in the intracellular. D-glyceraldehyde-3-phosphate:NAD+ oxidoreductase (phosphorylating) (EC 1.2.1.12, 1.2.1.13, 1.2.1.59), encoded by KKY_2470 or MetaCyc_GJXT_2465_MONOMER. KEGG R01061.
- glycerone phosphate ⇌ D-glyceraldehyde 3-phosphate in the intracellular. D-glyceraldehyde-3-phosphate aldose-ketose-isomerase (EC 5.3.1.1), encoded by KKY_1376 or MetaCyc_GJXT_1371_MONOMER. KEGG R01015.
- H(+) + 3-phosphonato-D-glyceroyl phosphate(4-) + NADPH ⇌ NADP(+) + D-glyceraldehyde 3-phosphate + phosphate in the intracellular. D-glyceraldehyde-3-phosphate:NADP+ oxidoreductase (phosphorylating) (EC 1.2.1.13, 1.2.1.59), encoded by KKY_2470. KEGG R01063.
- H2O + NADP(+) + acetaldehyde ⇌ 2 H(+) + acetate + NADPH in the intracellular. Acetaldehyde:NADP+ oxidoreductase (EC 1.2.1.3, 1.2.1.4, 1.2.1.5), encoded by KKY_2530 or KKY_26 or KKY_3793. KEGG R00711.
- H2O + acetaldehyde + NAD(+) ⇌ 2 H(+) + NADH(2-) + acetate in the intracellular. Acetaldehyde:NAD+ oxidoreductase (EC 1.17.1.4, 1.2.1.18, 1.2.1.19, 1.2.1.21, 1.2.1.22, 1.2.1.24, 1.2.1.28, 1.2.1.3, 1.2.1.31, 1.2.1.32, 1.2.1.36, 1.2.1.39, 1.2.1.41, 1.2.1.46, 1.2.1.47, 1.2.1.48, 1.2.1.5, 1.2.1.69, 1.2.1.8, 1.5.1.12), encoded by KKY_2530 or KKY_26 or KKY_3793 or MetaCyc_GJXT_26_MONOMER or MetaCyc_GJXT_2525_MONOMER or MetaCyc_GJXT_2631_MONOMER or MetaCyc_GJXT_3829_MONOMER. KEGG R00710.
- diphosphate(3-) + AMP + acetyl-CoA(4-) ⇌ CoA + acetate + ATP in the intracellular. Acetate:CoA ligase (AMP-forming) (EC 6.2.1.1), encoded by KKY_1911 or MetaCyc_GJXT_1693_MONOMER or MetaCyc_GJXT_1906_MONOMER. KEGG R00235.
- CoA + acetate + ATP ⇌ acetyl-CoA(4-) + ADP + phosphate in the intracellular. Acetate:CoA ligase (ADP-forming) (EC 6.2.1.13), encoded by KKY_1911. KEGG R00229.
- dihydrolipoylprotein + acetyl-CoA(4-) ⇌ CoA + [Dihydrolipoyllysine-residue acetyltransferase] S-acetyldihydrolipoyllysine in the intracellular. acetyl-CoA:enzyme N6-(dihydrolipoyl)lysine S-acetyltransferase (EC 2.3.1.12), encoded by KKY_1385 or KKY_1383 or KKY_1384 or KKY_1387 or KKY_3186 or KKY_3645 or KKY_3646. KEGG R02569.
- H(+) + [Dihydrolipoyllysine-residue acetyltransferase] S-acetyldihydrolipoyllysine + Thiamine diphosphate ⇌ 2-Hydroxyethyl-ThPP + Enzyme N6-(lipoyl)lysine in the intracellular. R03270 (EC 1.2.4.1), encoded by KKY_1383 or KKY_1384 or KKY_3645 or KKY_3646 or KKY_1385 or KKY_1387 or KKY_3186. KEGG R03270.
- H(+) + H(+) + pyruvate + Thiamine diphosphate ⇌ CO(2) + 2-Hydroxyethyl-ThPP in the intracellular. pyruvate:thiamin diphosphate acetaldehydetransferase (decarboxylating) (EC 1.2.4.1, 2.2.1.6, 4.1.1.1), encoded by KKY_1383 or KKY_1384 or KKY_3645 or KKY_3646 or KKY_1086 or KKY_1935 or KKY_1936 or KKY_2635 or KKY_3738 or KKY_3796 or KKY_1385 or KKY_1387 or KKY_3186 or MetaCyc_GJXT_1378_MONOMER or MetaCyc_GJXT_1379_MONOMER or MetaCyc_GJXT_1380_MONOMER or MetaCyc_GJXT_3636_MONOMER or MetaCyc_GJXT_3637_MONOMER or MetaCyc_GJXT_3638_MONOMER. KEGG R00014.
- CO(2) + ADP + phosphoenolpyruvate ⇌ ATP + oxaloacetate in the intracellular. ATP:oxaloacetate carboxy-lyase (transphosphorylating;phosphoenolpyruvate-forming) (EC 4.1.1.49), encoded by KKY_3513 or MetaCyc_GJXT_3506_MONOMER. KEGG R00341.
- H(+) + oxaloacetate + GTP ⇌ CO(2) + GDP(2-) + phosphoenolpyruvate in the intracellular. GTP:oxaloacetate carboxy-lyase (adding GTP;phosphoenolpyruvate-forming) (EC 4.1.1.32), encoded by KKY_3513. KEGG R00431.
- H(+) + CO(2) + reduced ferredoxin + acetyl-CoA(4-) ⇌ CoA + oxidized ferredoxin + pyruvate in the intracellular. pyruvate:ferredoxin 2-oxidoreductase (CoA-acetylating) (EC 1.2.7.-, 1.2.7.1), encoded by KKY_1383 or KKY_1384 or KKY_1385 or KKY_1387 or KKY_3186 or KKY_3645 or KKY_3646. KEGG R01196.
- pyruvate + ATP ⇌ H(+) + ADP + phosphoenolpyruvate in the intracellular. ATP:pyruvate 2-O-phosphotransferase (EC 2.7.1.40), encoded by KKY_2516 or KKY_1038 or MetaCyc_GJXT_2511_MONOMER. KEGG R00200.
- H2O + phosphoenolpyruvate ⇌ 2-phospho-D-glycerate in the intracellular. 2-phospho-D-glycerate hydro-lyase (phosphoenolpyruvate-forming) (EC 4.2.1.11), encoded by KKY_1381 or MetaCyc_GJXT_1376_MONOMER. KEGG R00658.
- 3-phospho-D-glycerate ⇌ 2-phospho-D-glycerate in the intracellular. 2-Phospho-D-glycerate 2,3-phosphomutase (EC 5.4.2.1, 5.4.2.4), encoded by KKY_3359 or KKY_3817 or KKY_584 or MetaCyc_GJXT_583_MONOMER or MetaCyc_GJXT_3352_MONOMER or MetaCyc_GJXT_3809_MONOMER. KEGG R01518.
- H(+) + CO(2) + phosphoenolpyruvate + IDP ⇌ ITP(3-) + oxaloacetate in the intracellular. ITP:oxaloacetate carboxy-lyase (adding ITP; phosphoenolpyruvate-forming) (EC 4.1.1.32, 4.1.1.49), encoded by KKY_3513. KEGG R00726.
- H(+) + NADH(2-) + pyruvate ⇌ (S)-lactate + NAD(+) in the intracellular. (S)-Lactate:NAD+ oxidoreductase (EC 1.1.1.27), encoded by KKY_901 or MetaCyc_GJXT_900_MONOMER. KEGG R00703.
- H(+) + NADH(2-) + acetaldehyde ⇌ ethanol + NAD(+) in the intracellular. ethanol:NAD+ oxidoreductase (EC 1.1.1.1, 1.1.1.6, 1.1.1.71, 1.1.1.78), encoded by KKY_1743 or KKY_3847 or KKY_1072 or KKY_1190 or KKY_201 or KKY_351 or MetaCyc_GJXT_1738_MONOMER. KEGG R00754.
- 2 H(+) + 2 ferrocytochrome c + acetaldehyde ⇌ 2 ferricytochrome c + ethanol in the intracellular. ethanol:cytochrome c oxidoreductase (EC 1.1.2.8), encoded by KKY_1072 or KKY_1190 or KKY_201 or KKY_351 or KKY_1743 or KKY_3847. KEGG R05198.
- H(+) + NADPH + acetaldehyde ⇌ ethanol + NADP(+) in the intracellular. Ethanol:NADP+ oxidoreductase (EC 1.1.1.1, 1.1.1.184, 1.1.1.191, 1.1.1.2, 1.1.1.21, 1.1.1.215, 1.1.1.263, 1.1.1.265, 1.1.1.283, 1.1.1.71, 1.1.1.72, 1.1.1.79, 1.1.1.91), encoded by KKY_1072 or KKY_1190 or KKY_1743 or KKY_201 or KKY_351 or KKY_3847. KEGG R00746.
- 2 H(+) + 2 a reduced cytochrome cL + acetaldehyde ⇌ ethanol + 2 Cytochrome cL in the intracellular. ethanol:cytochrome c oxidoreductase (EC 1.1.2.7), encoded by KKY_1072 or KKY_1190 or KKY_1743 or KKY_201 or KKY_351 or KKY_3847. KEGG R09127.
- H(+) + NADH(2-) + Enzyme N6-(lipoyl)lysine ⇌ dihydrolipoylprotein + NAD(+) in the intracellular. enzyme N6-(dihydrolipoyl)lysine:NAD+ oxidoreductase (EC 1.8.1.4), encoded by KKY_1387 or KKY_3186 or KKY_3188 or KKY_3189 or KKY_1077 or KKY_1078 or KKY_1079 or KKY_1383 or KKY_1384 or KKY_1385 or KKY_3645 or KKY_3646. KEGG R07618.
- H2O + D-fructofuranose 1,6-bisphosphate(4-) ⇌ beta-D-fructofuranose 6-phosphate(2-) + phosphate in the intracellular. D-Fructose-1,6-bisphosphate 1-phosphohydrolase (EC 3.1.3.11), encoded by KKY_1162 or KKY_1691 or MetaCyc_GJXT_1159_MONOMER or MetaCyc_GJXT_1686_MONOMER. KEGG R00762, R04780.
- beta-D-fructofuranose 6-phosphate(2-) ⇌ alpha-D-glucose 6-phosphate(2-) in the intracellular. alpha-D-Glucose 6-phosphate ketol-isomerase (EC 5.3.1.9), encoded by KKY_1442 or MetaCyc_GJXT_1437_MONOMER. KEGG R02740.
- alpha-D-glucose 6-phosphate(2-) ⇌ alpha-D-glucose 1-phosphate(2-) in the intracellular. alpha-D-Glucose 1-phosphate 1,6-phosphomutase (EC 5.4.2.10, 5.4.2.2, 5.4.2.5, 5.4.2.6, 5.4.2.8), encoded by KKY_2044 or MetaCyc_GJXT_2039_MONOMER. KEGG R00959.
- alpha-D-glucose 6-phosphate(2-) ⇌ beta-D-glucose 6-phosphate(2-) in the intracellular. alpha-D-Glucose 6-phosphate ketol-isomerase (EC 5.1.3.15, 5.3.1.9), encoded by KKY_1442. KEGG R02739.
- beta-D-fructofuranose 6-phosphate(2-) ⇌ beta-D-glucose 6-phosphate(2-) in the intracellular. D-glucose-6-phosphate aldose-ketose-isomerase (EC 5.3.1.9), encoded by KKY_1442 or MetaCyc_GJXT_1437_MONOMER. KEGG R00771, R03321.
- H(+) + beta-D-glucose 6-phosphate(2-) + ADP ⇌ beta-D-glucose + ATP in the intracellular. ATP:beta-D-glucose 6-phosphotransferase (EC 2.7.1.1, 2.7.1.2), no gene assigned. KEGG R01600.
- beta-D-glucose ⇌ alpha-D-glucose in the intracellular. D-glucose 1-epimerase (EC 5.1.3.3), encoded by KKY_3142. KEGG R01602.
- H(+) + D-fructofuranose 1,6-bisphosphate(4-) + ADP ⇌ ATP + beta-D-fructofuranose 6-phosphate(2-) in the intracellular. ATP:D-fructose-6-phosphate 1-phosphotransferase (EC 2.7.1.11), encoded by KKY_1162 or KKY_1691. KEGG R00756, R04779.
- H(+) + AMP + D-fructofuranose 1,6-bisphosphate(4-) ⇌ ADP + beta-D-fructofuranose 6-phosphate(2-) in the intracellular. ADP:D-fructose-6-phosphate 1-phosphotransferase (EC 2.7.1.146), encoded by KKY_1162 or KKY_1691. KEGG R05805, R09084.
- 3-phosphonato-D-glyceroyl phosphate(4-) + ADP ⇌ 3-phospho-D-glycerate + ATP in the intracellular. ATP:3-phospho-D-glycerate 1-phosphotransferase (EC 2.7.2.3), encoded by KKY_2471 or MetaCyc_GJXT_2466_MONOMER. KEGG R01512.